One subsystem of bin49.fa_assembly.RAST.mdl (vicru93/Community-scale-metabolic-modelling-in-AD), a genome-scale metabolic model of an organism or community that the file does not name: 15 reactions and 24 genes.
The model file names no subsystems; reactions are grouped by the subsystem or pathway that their identifiers have in BiGG, VMH, KEGG or MetaCyc, so a group may be only a fragment of its pathway.

1. (R)-2,3-Dihydroxy-3-methylpentanoate:NADP+ oxidoreductase (isomerizing), EC 1.1.1.86
   NADP + 2,3-Dihydroxy-3-methylvalerate ⇌ NADPH + H+ + (R)-3-Hydroxy-3-methyl-2-oxopentanoate  (cytosol)
   Genes: (bin49.fa_assembly.RAST.CDS.2202 and bin49.fa_assembly.RAST.CDS.2202_mRNA) or bin49.fa_assembly.RAST.CDS.20 or (bin49.fa_assembly.RAST.CDS.20_mRNA and bin49.fa_assembly.RAST.CDS.20)

2. (S)-2-Aceto-2-hydroxybutanoate:NADP+ oxidoreductase (isomerizing), EC 1.1.1.86, 5.4.99.3
   2-Aceto-2-hydroxybutanoate ⇌ (R)-3-Hydroxy-3-methyl-2-oxopentanoate  (cytosol)
   Genes: (bin49.fa_assembly.RAST.CDS.2202 and bin49.fa_assembly.RAST.CDS.2202_mRNA) or bin49.fa_assembly.RAST.CDS.20 or (bin49.fa_assembly.RAST.CDS.20_mRNA and bin49.fa_assembly.RAST.CDS.20)

3. L-Valine:pyruvate aminotransferase, EC 2.6.1.66
   Pyruvate + L-Valine ⇌ L-Alanine + 3-Methyl-2-oxobutanoate  (cytosol)
   Genes: bin49.fa_assembly.RAST.CDS.845_mRNA and bin49.fa_assembly.RAST.CDS.845

4. acetyl-CoA:3-methyl-2-oxobutanoate C-acetyltransferase (thioester-hydrolysing, carboxymethyl-forming), EC 2.3.3.13, 4.1.3.12
   H2O + Acetyl-CoA + 3-Methyl-2-oxobutanoate → CoA + H+ + 2-Isopropylmalate  (cytosol)

5. 2-Isopropylmalate hydro-lyase, EC 4.2.1.33
   2-Isopropylmalate ⇌ H2O + 2-Isopropylmaleate  (cytosol)
   Genes: (bin49.fa_assembly.RAST.CDS.465 and bin49.fa_assembly.RAST.CDS.465_mRNA) or (bin49.fa_assembly.RAST.CDS.314_mRNA and bin49.fa_assembly.RAST.CDS.314)

6. 3-Isopropylmalate hydro-lyase, EC 4.2.1.33
   3-Isopropylmalate ⇌ H2O + 2-Isopropylmaleate  (cytosol)
   Genes: bin49.fa_assembly.RAST.CDS.314_mRNA and bin49.fa_assembly.RAST.CDS.465 and bin49.fa_assembly.RAST.CDS.314 and bin49.fa_assembly.RAST.CDS.465_mRNA

7. 3-Isopropylmalate:NAD+ oxidoreductase, EC 1.1.1.85
   NAD + 3-Isopropylmalate ⇌ NADH + H+ + 2-isopropyl-3-oxosuccinate  (cytosol)
   Genes: bin49.fa_assembly.RAST.CDS.466_mRNA and bin49.fa_assembly.RAST.CDS.430 and bin49.fa_assembly.RAST.CDS.430_mRNA and bin49.fa_assembly.RAST.CDS.466

8. 2-Oxo-4-methyl-3-carboxypentanoate decarboxylation
   H+ + 2-isopropyl-3-oxosuccinate → CO2 + 4MOP  (cytosol)

9. (R)-2,3-Dihydroxy-3-methylpentanoate hydro-lyase, EC 4.2.1.9
   2,3-Dihydroxy-3-methylvalerate → H2O + 3MOP  (cytosol)
   Genes: bin49.fa_assembly.RAST.CDS.2377_mRNA and bin49.fa_assembly.RAST.CDS.2377 and bin49.fa_assembly.RAST.CDS.772 and bin49.fa_assembly.RAST.CDS.772_mRNA

10. (2R,3S)-3-methylmalate:NAD+ oxidoreductase, EC 1.1.1.85
   NADH + CO2 + 2-Oxobutyrate ⇌ NAD + D-erythro-3-Methylmalate  (cytosol)
   Genes: bin49.fa_assembly.RAST.CDS.466_mRNA and bin49.fa_assembly.RAST.CDS.430 and bin49.fa_assembly.RAST.CDS.430_mRNA and bin49.fa_assembly.RAST.CDS.466

11. (R)-2,3-Dihydroxy-3-methylbutanoate:NADP+ oxidoreductase (isomerizing), EC 1.1.1.86
   NADP + 2,3-Dihydroxy-isovalerate ⇌ NADPH + H+ + 2-Oxo-3-hydroxyisovalerate  (cytosol)
   Genes: (bin49.fa_assembly.RAST.CDS.2202 and bin49.fa_assembly.RAST.CDS.2202_mRNA) or bin49.fa_assembly.RAST.CDS.20 or (bin49.fa_assembly.RAST.CDS.20_mRNA and bin49.fa_assembly.RAST.CDS.20)

12. rxn05109, EC 2.3.1.182
   H2O + Pyruvate + Acetyl-CoA → CoA + H+ + D-Citramalate  (cytosol)
   Genes: bin49.fa_assembly.RAST.CDS.23_mRNA and bin49.fa_assembly.RAST.CDS.23

13. pyruvate:2-oxobutanoate acetaldehydetransferase (decarboxylating), EC 2.2.1.6
   Pyruvate + H+ + 2-Oxobutyrate → CO2 + 2-Aceto-2-hydroxybutanoate  (cytosol)
   Genes: bin49.fa_assembly.RAST.CDS.22_mRNA and bin49.fa_assembly.RAST.CDS.21_mRNA and bin49.fa_assembly.RAST.CDS.21 and bin49.fa_assembly.RAST.CDS.22

14. pyruvate:pyruvate acetaldehydetransferase (decarboxylating), EC 4.1.3.18, 2.2.1.6
   2 Pyruvate + H+ → CO2 + (2S)-2-hydroxy-2-methyl-3-oxobutanoate  (cytosol)
   Genes: bin49.fa_assembly.RAST.CDS.22_mRNA and bin49.fa_assembly.RAST.CDS.21_mRNA and bin49.fa_assembly.RAST.CDS.21 and bin49.fa_assembly.RAST.CDS.22

15. (R)-2,3-Dihydroxy-3-methylbutanoate hydro-lyase, EC 4.2.1.9
   (2R)-2,3-dihydroxy-3-methylbutanoate → H2O + 3-Methyl-2-oxobutanoate  (cytosol)
   Genes: bin49.fa_assembly.RAST.CDS.2377_mRNA and bin49.fa_assembly.RAST.CDS.2377 and bin49.fa_assembly.RAST.CDS.772 and bin49.fa_assembly.RAST.CDS.772_mRNA

Genes: bin49.fa_assembly.RAST.CDS.2202, bin49.fa_assembly.RAST.CDS.2202_mRNA, bin49.fa_assembly.RAST.CDS.20, bin49.fa_assembly.RAST.CDS.20_mRNA, bin49.fa_assembly.RAST.CDS.845_mRNA, bin49.fa_assembly.RAST.CDS.845, bin49.fa_assembly.RAST.CDS.314_mRNA, bin49.fa_assembly.RAST.CDS.465, bin49.fa_assembly.RAST.CDS.314, bin49.fa_assembly.RAST.CDS.465_mRNA, bin49.fa_assembly.RAST.CDS.466_mRNA, bin49.fa_assembly.RAST.CDS.430, bin49.fa_assembly.RAST.CDS.430_mRNA, bin49.fa_assembly.RAST.CDS.466, bin49.fa_assembly.RAST.CDS.2377_mRNA, bin49.fa_assembly.RAST.CDS.2377, bin49.fa_assembly.RAST.CDS.772, bin49.fa_assembly.RAST.CDS.772_mRNA, bin49.fa_assembly.RAST.CDS.23_mRNA, bin49.fa_assembly.RAST.CDS.23, bin49.fa_assembly.RAST.CDS.22_mRNA, bin49.fa_assembly.RAST.CDS.21_mRNA, bin49.fa_assembly.RAST.CDS.21, bin49.fa_assembly.RAST.CDS.22

Subsystem: Valine, leucine and isoleucine biosynthesis